Path2Models BMID000000140646: Phenylpropanoid biosynthesis
Organism: Erwinia amylovora (strain ATCC 49946 / CCPPB 0273 / Ea273 / 27-3)
5 reactions and 2 genes.
The model assigns no subsystems; reactions are grouped by the KEGG pathway of their KEGG reaction, so a group may be only a fragment of its pathway. Arrows are two-way because the pipeline did not curate directions.

1. Donor:hydrogen-peroxide oxidoreductase, EC 1.11.1.21, 1.11.1.7
   4-hydroxycinnamyl alcohol <-> p-hydroxyphenyl lignin  (intracellular)
   Genes: EAM_2086

2. Donor:hydrogen-peroxide oxidoreductase, EC 1.11.1.21, 1.11.1.7
   coniferol <-> guaiacyl lignin  (intracellular)
   Genes: EAM_2086

3. Donor:hydrogen-peroxide oxidoreductase, EC 1.11.1.21, 1.11.1.7
   sinapyl alcohol <-> syringal lignin  (intracellular)
   Genes: EAM_2086

4. beta-D-Glucosyl-2-coumarinate glucohydrolase, EC 3.2.1.21
   H2O + cis-beta-D-glucosyl-2-hydroxycinnamate <-> cis-2-coumarate + D-glucopyranose  (intracellular)
   Genes: EAM_1236

5. R04999
   H2O + coumarin <-> H(+) + cis-2-coumarate  (intracellular)

Genes: EAM_2086, EAM_1236